A KEGG organism pathway
Organism: Athene cunicularia (burrowing owl) (Eukaryotes > Animals > Birds > Strigiformes)
Genes are placed on KEGG's reference pathway by orthology. The organism may not use every step.
Only part of this genome's gene assignments is listed here. (part 9 of 12)

## Further reactions
- Links Enzyme N6-(lipoyl)lysine + 4-Methyl-2-oxopentanoate and [Dihydrolipoyllysine-residue (2-methylpropanoyl)transferase] S-(3-methylbutanoyl)dihydrolipoyllysine. 4-Methyl-2-oxopentanoate + Enzyme N6-(lipoyl)lysine <=> [Dihydrolipoyllysine-residue (2-methylpropanoyl)transferase] S-(3-methylbutanoyl)dihydrolipoyllysine + CO2 (R01702, EC 1.2.4.4). Catalysed by 2-oxoisovalerate dehydrogenase E1 component subunit beta: BCKDHB.
- L-Arginine <=> N(omega)-Hydroxyarginine. L-Arginine + Oxygen + NADPH + H+ <=> N(omega)-Hydroxyarginine + NADP+ + H2O (R00558, EC 1.14.13.39). Catalysed by nitric-oxide synthase, brain: NOS1 (113486129); nitric-oxide synthase, inducible: NOS2 (113487234).
- N(omega)-Hydroxyarginine <=> Nitric oxide. NADPH + 2 N(omega)-Hydroxyarginine + 2 Oxygen + H+ <=> NADP+ + 2 Nitric oxide + 2 L-Citrulline + 2 H2O (R00111, EC 1.14.13.39). Catalysed by nitric-oxide synthase, brain: NOS1; nitric-oxide synthase, inducible: NOS2.
- 4-Guanidinobutanoate <=> 4-Aminobutanoate. L-Arginine + 4-Aminobutanoate <=> L-Ornithine + 4-Guanidinobutanoate (R01989, EC 2.1.4.1). Catalysed by glycine amidinotransferase: GATM.
- 4-Aminobutanoate <=> Homocarnosine. Homocarnosine + H2O <=> 4-Aminobutanoate + L-Histidine (R01992, EC 3.4.13.18, 3.4.13.20). Catalysed by beta-Ala-His dipeptidase: CNDP1; cytosolic nonspecific dipeptidase: CNDP2.
- 4-Guanidinobutanoate <=> 4-Aminobutanoate. 4-Guanidinobutanoate + H2O <=> 4-Aminobutanoate + Urea (R01990, EC 3.5.3.7). Catalysed by taurocyamine/4-guanidinobutanoate/3-guanidinopropanoate hydrolase: AGMAT (113487965).
- D-Arginine <=> 5-Guanidino-2-oxopentanoate. D-Arginine + H2O + Oxygen <=> 5-Guanidino-2-oxopentanoate + Ammonia + Hydrogen peroxide (R02923, EC 1.4.3.3). Catalysed by D-amino-acid oxidase: DAO.
- L-Citrulline <=> L-Arginine. 2 L-Arginine + 4 Oxygen + 3 NADPH + 3 H+ <=> 2 Nitric oxide + 2 L-Citrulline + 3 NADP+ + 4 H2O (R00557, EC 1.14.13.39). Catalysed by nitric-oxide synthase, brain: NOS1; nitric-oxide synthase, inducible: NOS2.
- Pyridoxal phosphate <=> Pyridoxamine phosphate. Pyridoxamine phosphate + H2O + Oxygen <=> Pyridoxal phosphate + Ammonia + Hydrogen peroxide (R00277, EC 1.4.3.5). Catalysed by pyridoxamine 5'-phosphate oxidase: PNPO.
- Pyridoxamine phosphate <=> Pyridoxamine. ATP + Pyridoxamine <=> ADP + Pyridoxamine phosphate (R02493, EC 2.7.1.35). Catalysed by pyridoxine kinase: PDXK.
- Pyridoxamine phosphate <=> Pyridoxamine. Pyridoxamine + Orthophosphate <=> Pyridoxamine phosphate + H2O (R02494, EC 3.1.3.74). Catalysed by pyridoxal phosphatase: PDXP; pyridoxal phosphate phosphatase PHOSPHO2: PHOSPHO2.
- D-Gluconic acid <=> D-Glucono-1,5-lactone. D-Glucono-1,5-lactone + H2O <=> D-Gluconic acid (R01519, EC 3.1.1.17). Catalysed by gluconolactonase: 113478664, 113481550.
- D-Gluconic acid <=> 6-Phospho-D-gluconate. ATP + D-Gluconic acid <=> ADP + 6-Phospho-D-gluconate (R01737, EC 2.7.1.12). Catalysed by gluconokinase: IDNK (113490065).
- Tryptamine <=> Indole-3-acetaldehyde. Tryptamine + H2O + Oxygen <=> Indole-3-acetaldehyde + Ammonia + Hydrogen peroxide (R02173, EC 1.4.3.22, 1.4.3.4). Catalysed by monoamine oxidase: 113478867, 113483307; diamine oxidase: AOC1 (113477547).
- Pregnenolone <=> 3beta-Hydroxypregn-5-en-20-one sulfate. Pregnenolone + Sulfate <=> 3beta-Hydroxypregn-5-en-20-one sulfate + H2O (R08942, EC 3.1.6.2). Catalysed by steryl-sulfatase: STS.
- 17alpha-Hydroxyprogesterone <=> Androstenedione. 17alpha-Hydroxyprogesterone + [Reduced NADPH---hemoprotein reductase] + Oxygen <=> Androstenedione + Acetate + [Oxidized NADPH---hemoprotein reductase] + H2O (R08518, EC 1.14.14.32). Catalysed by steroid 17alpha-monooxygenase / 17alpha-hydroxyprogesterone deacetylase: 113481735.
- 11beta-Hydroxyandrost-4-ene-3,17-dione <=> Adrenosterone. 11beta-Hydroxyandrost-4-ene-3,17-dione + NADP+ <=> Adrenosterone + NADPH + H+ (R04758, EC 1.1.1.146). Catalysed by corticosteroid 11-beta-dehydrogenase isozyme 1: 113488855, 113488908.
- Androstenedione <=> 5alpha-Androstane-3,17-dione. 5alpha-Androstane-3,17-dione + NADP+ <=> Androstenedione + NADPH + H+ (R10242, EC 1.3.1.22). Catalysed by 3-oxo-5-alpha-steroid 4-dehydrogenase 2: SRD5A2; 3-oxo-5-alpha-steroid 4-dehydrogenase 3 / polyprenol reductase: SRD5A3.
- 5alpha-Androstane-3,17-dione <=> Dihydrotestosterone. 5alpha-Androstane-3,17-dione + NADPH + H+ <=> Dihydrotestosterone + NADP+ (R13220, EC 1.1.1.64). Catalysed by testosterone 17beta-dehydrogenase (NADP+): HSD17B3.
- Androsterone <=> 5alpha-Androstane-3,17-dione. Androsterone + NAD+ <=> 5alpha-Androstane-3,17-dione + NADH + H+ (R02476, EC 1.1.1.-). Catalysed by retinol dehydrogenase / 3alpha-hydroxysteroid dehydrogenase: DHRS9.
- Androsterone <=> Androsterone glucuronide. Androsterone + UDP-glucuronate <=> Androsterone glucuronide + UDP (R02478, EC 2.4.1.17). Catalysed by glucuronosyltransferase: 113479846, 113482056.
- Progesterone <=> 5beta-Pregnane-3,20-dione. 5beta-Pregnane-3,20-dione + Acceptor <=> Progesterone + Reduced acceptor (R02215, EC 1.3.99.6). Catalysed by 3-oxo-5-beta-steroid 4-dehydrogenase: AKR1D1.
- Progesterone <=> 5beta-Pregnane-3,20-dione. Progesterone + NADPH + H+ <=> 5beta-Pregnane-3,20-dione + NADP+ (R02219, EC 1.3.1.3). Catalysed by 3-oxo-5-beta-steroid 4-dehydrogenase: AKR1D1.
- Dehydroepiandrosterone <=> Dehydroepiandrosterone sulfate. Dehydroepiandrosterone sulfate + H2O <=> Dehydroepiandrosterone + Sulfate (R03404, EC 3.1.6.2). Catalysed by steryl-sulfatase: STS.
- Estrone <=> Estradiol-17beta. Estradiol-17beta + NAD+ <=> Estrone + NADH + H+ (R02352, EC 1.1.1.62). Catalysed by 17beta-estradiol 17-dehydrogenase / very-long-chain 3-oxoacyl-CoA reductase: HSD17B12 (113481381); 17beta-estradiol 17-dehydrogenase / 3alpha(17beta)-hydroxysteroid dehydrogenase (NAD+): HSD17B2; 17beta-estradiol 17-dehydrogenase / 3beta-hydroxysteroid 3-dehydrogenase: HSD17B7.
- Estradiol-17beta <=> 19-Oxotestosterone. 19-Oxotestosterone + Oxygen + [Reduced NADPH---hemoprotein reductase] <=> Estradiol-17beta + Formate + [Oxidized NADPH---hemoprotein reductase] + H2O (R03087, EC 1.14.14.14). Catalysed by aromatase: 113484084.
- 19-Oxotestosterone <=> 19-Hydroxytestosterone. 19-Hydroxytestosterone + [Reduced NADPH---hemoprotein reductase] + Oxygen <=> 19-Oxotestosterone + [Oxidized NADPH---hemoprotein reductase] + 2 H2O (R04761, EC 1.14.14.14). Catalysed by aromatase: 113484084.
- 19-Hydroxytestosterone <=> Testosterone. Testosterone + [Reduced NADPH---hemoprotein reductase] + Oxygen <=> 19-Hydroxytestosterone + [Oxidized NADPH---hemoprotein reductase] + H2O (R02501, EC 1.14.14.14). Catalysed by aromatase: 113484084.
- Testosterone <=> Androstenediol. Testosterone + H+ + NADH <=> Androstenediol + NAD+ (R02499, EC 1.1.1.145, 5.3.3.1). Catalysed by 3beta-hydroxy-Delta5-steroid dehydrogenase / steroid Delta-isomerase: 113485872.
- Estriol <=> 16alpha-Hydroxyestrone. Estriol + NAD+ <=> 16alpha-Hydroxyestrone + NADH + H+ (R04681, EC 1.1.1.62). Catalysed by 17beta-estradiol 17-dehydrogenase / very-long-chain 3-oxoacyl-CoA reductase: HSD17B12; 17beta-estradiol 17-dehydrogenase / 3alpha(17beta)-hydroxysteroid dehydrogenase (NAD+): HSD17B2; 17beta-estradiol 17-dehydrogenase / 3beta-hydroxysteroid 3-dehydrogenase: HSD17B7.
- Estriol <=> 16alpha-Hydroxyestrone. Estriol + NADP+ <=> 16alpha-Hydroxyestrone + NADPH + H+ (R04682, EC 1.1.1.62). Catalysed by 17beta-estradiol 17-dehydrogenase / very-long-chain 3-oxoacyl-CoA reductase: HSD17B12; 17beta-estradiol 17-dehydrogenase / 3alpha(17beta)-hydroxysteroid dehydrogenase (NAD+): HSD17B2; 17beta-estradiol 17-dehydrogenase / 3beta-hydroxysteroid 3-dehydrogenase: HSD17B7.
- Estrone <=> Estradiol-17beta. Estradiol-17beta + NADP+ <=> Estrone + NADPH + H+ (R02353, EC 1.1.1.62). Catalysed by 17beta-estradiol 17-dehydrogenase / very-long-chain 3-oxoacyl-CoA reductase: HSD17B12; 17beta-estradiol 17-dehydrogenase / 3alpha(17beta)-hydroxysteroid dehydrogenase (NAD+): HSD17B2; 17beta-estradiol 17-dehydrogenase / 3beta-hydroxysteroid 3-dehydrogenase: HSD17B7.
- Estrone <=> 16alpha-Hydroxyestrone. Estrone + H+ + Oxygen + NADPH <=> 16alpha-Hydroxyestrone + NADP+ + H2O (R02356, EC 1.14.14.1). Catalysed by cytochrome P450 family 3 subfamily A: 113485635, 113485844.
- Thymidine <=> dTMP. ATP + Thymidine <=> ADP + dTMP (R01567, EC 2.7.1.21). Catalysed by thymidine kinase: TK2 (113484250).
- dTMP <=> dTDP. dTDP + H2O <=> dTMP + Orthophosphate (R02092, EC 3.6.1.5). Catalysed by apyrase: ENTPD3, ENTPD1, 113486479.
- dTDP <=> dTTP. dTTP + H2O <=> dTDP + Orthophosphate (R02095, EC 3.6.1.5). Catalysed by apyrase: ENTPD3, ENTPD1, 113486479.
- dTTP <=> dTMP. dTTP + H2O <=> dTMP + Diphosphate (R11323, EC 3.6.1.9, 3.6.1.-). Catalysed by ectonucleotide pyrophosphatase/phosphodiesterase family member 1/3: ENPP3, ENPP1; putative bifunctional nucleoside triphosphate pyrophosphatase / methyltransferase: ASMTL.
- Thymidine <=> dTMP. dTMP + H2O <=> Thymidine + Orthophosphate (R01569, EC 3.1.3.5, 3.1.3.89). Catalysed by 5'-nucleotidase: 113478938, 113481189, NT5C2, NT5M, NT5C, NT5C1A; 5'-deoxynucleotidase: HDDC2; 5'-nucleotidase: NT5E.
- iGb4-Cer + UDP-N-acetyl-D-galactosamine <=> (Gal)2 (GalNAc)2 (Glc)1 (Cer)1. UDP-N-acetyl-D-galactosamine + iGb4-Cer <=> UDP + G02977 (R11322, EC 2.4.1.88). Catalysed by globoside alpha-N-acetylgalactosaminyltransferase: GBGT1 (113486511).
- Thomsen-Friedenreich antigen <=> Sialyl T antigen. CMP-N-acetylneuraminate + Thomsen-Friedenreich antigen <=> CMP + Sialyl T antigen (R05913, EC 2.4.3.4). Catalysed by beta-galactoside alpha-2,3-sialyltransferase (sialyltransferase 4A): ST3GAL1 (113476242); beta-galactoside alpha-2,3-sialyltransferase (sialyltransferase 4B): ST3GAL2 (113484579).
- Sialyl T antigen <=> (Gal)1 (GalNAc)1 (Neu5Ac)2 (Ser/Thr)1. CMP-N-acetylneuraminate + Sialyl T antigen <=> CMP + G00027 (R05914, EC 2.4.3.3, 2.4.3.7). Catalysed by N-acetylgalactosaminide alpha-2,6-sialyltransferase (sialyltransferase 7C): ST6GALNAC3 (113483151); N-acetylgalactosaminide alpha-2,6-sialyltransferase (sialyltransferase 7D): ST6GALNAC4 (113486613); alpha-N-acetylgalactosaminide alpha-2,6-sialyltransferase (sialyltransferase 7A): ST6GALNAC1 (113486705); alpha-N-acetylgalactosaminide alpha-2,6-sialyltransferase (sialyltransferase 7B): ST6GALNAC2 (113486926).
- (GalNAc)1 (GlcNAc)1 (Ser/Thr)1 <=> (Gal)1 (GalNAc)1 (GlcNAc)1 (Ser/Thr)1. UDP-D-galactose + G00031 <=> UDP + G00032 (R07628, EC 2.4.1.-). Catalysed by beta-1,4-galactosyltransferase 5: B4GALT5.
- Biotin <=> Biotinyl-5'-AMP. ATP + Biotin <=> Diphosphate + Biotinyl-5'-AMP (R01074, EC 6.3.4.10, 6.3.4.11, 6.3.4.15, 6.3.4.9). Catalysed by biotin---protein ligase: HLCS (113482863).
- Biotinyl-5'-AMP <=> Holo-[carboxylase]. Biotinyl-5'-AMP + Apo-[carboxylase] <=> AMP + Holo-[carboxylase] (R05145, EC 6.3.4.10, 6.3.4.11, 6.3.4.15, 6.3.4.9). Catalysed by biotin---protein ligase: HLCS.
- HCO3- <=> CO2. HCO3- + H+ <=> CO2 + H2O (R10092, EC 4.2.1.1). Catalysed by carbonic anhydrase: CA8 (113476134), CA1 (113476155), 113476156, CA5A (113484605), CA6 (113487731); carbonic anhydrase 2: 113476157; carbonic anhydrase 4: CA4 (113487290).
- Starch <=> alpha-D-Glucose. Starch + H2O <=> D-Glucose + Starch (R01790, EC 3.2.1.3). Catalysed by maltase-glucoamylase: SI.
- Starch <=> Dextrin. Starch <=> Dextrin + Maltose (R02112, EC 3.2.1.1). Catalysed by alpha-amylase: 113482988.
- Maltodextrin <=> Maltose. Maltodextrin + H2O <=> Maltose (R11262, EC 3.2.1.1). Catalysed by alpha-amylase: 113482988.
- Maltose <=> D-Glucose. Maltose + H2O <=> 2 D-Glucose (R00028, EC 3.2.1.20). Catalysed by alpha-glucosidase: 113491238; maltase-glucoamylase: SI; lysosomal alpha-glucosidase: 113485633; neutral alpha-glucosidase C: GANC.
- 6-Pyruvoyltetrahydropterin <=> 6-Lactoyl-5,6,7,8-tetrahydropterin. 6-Lactoyl-5,6,7,8-tetrahydropterin + NADP+ <=> 6-Pyruvoyltetrahydropterin + NADPH + H+ (R04285, EC 1.1.1.184, 1.1.1.21). Catalysed by aldehyde reductase: 113488115, 113488124; carbonyl reductase 1: 113483093.
- 6-Lactoyl-5,6,7,8-tetrahydropterin <=> Tetrahydrobiopterin. Tetrahydrobiopterin + NADP+ <=> 6-Lactoyl-5,6,7,8-tetrahydropterin + NADPH + H+ (R01813, EC 1.1.1.153). Catalysed by sepiapterin reductase: SPR.
- Tetrahydrobiopterin <=> Dihydrobiopterin. Dihydrobiopterin + NADH + H+ <=> Tetrahydrobiopterin + NAD+ (R01793, EC 1.5.1.34). Catalysed by dihydropteridine reductase: QDPR (113479344).
- 7,8-Dihydrobiopterin <=> Sepiapterin. 7,8-Dihydrobiopterin + NADP+ <=> Sepiapterin + NADPH + H+ (R02975, EC 1.1.1.153, 1.1.1.184). Catalysed by sepiapterin reductase: SPR; carbonyl reductase 1: 113483093.
- Tetrahydrobiopterin <=> Dihydrobiopterin. Dihydrobiopterin + NADPH + H+ <=> Tetrahydrobiopterin + NADP+ (R01794, EC 1.5.1.34). Catalysed by dihydropteridine reductase: QDPR.
- Tetrahydrobiopterin <=> 4a-Hydroxytetrahydrobiopterin. L-Phenylalanine + Tetrahydrobiopterin + Oxygen <=> L-Tyrosine + 4a-Hydroxytetrahydrobiopterin (R07211, EC 1.14.16.1). Catalysed by phenylalanine-4-hydroxylase: PAH.
- 4a-Hydroxytetrahydrobiopterin <=> Dihydrobiopterin. 4a-Hydroxytetrahydrobiopterin <=> Dihydrobiopterin + H2O (R04734, EC 4.2.1.96). Catalysed by 4a-hydroxytetrahydrobiopterin dehydratase: PCBD1 (113481904), PCBD2 (113485370).
- Tetrahydrobiopterin <=> 4a-Hydroxytetrahydrobiopterin. L-Tyrosine + Tetrahydrobiopterin + Oxygen <=> 3,4-Dihydroxy-L-phenylalanine + 4a-Hydroxytetrahydrobiopterin (R07212, EC 1.14.16.2). Catalysed by tyrosine 3-monooxygenase: TH, 113488615.
- Tetrahydrobiopterin <=> 4a-Hydroxytetrahydrobiopterin. L-Tryptophan + Tetrahydrobiopterin + Oxygen <=> 5-Hydroxy-L-tryptophan + 4a-Hydroxytetrahydrobiopterin (R07213, EC 1.14.16.4). Catalysed by tryptophan 5-monooxygenase: TPH1, TPH2.
- Tetrahydrobiopterin <=> 6-(1'-Hydroxy-2'-oxopropyl)-tetrahydropterin. Tetrahydrobiopterin + NADP+ <=> 6-(1'-Hydroxy-2'-oxopropyl)-tetrahydropterin + NADPH + H+ (R11764, EC 1.1.1.21). Catalysed by aldehyde reductase: 113488115, 113488124.
- 6-(1'-Hydroxy-2'-oxopropyl)-tetrahydropterin <=> 6-Pyruvoyltetrahydropterin. 6-(1'-Hydroxy-2'-oxopropyl)-tetrahydropterin + NADP+ <=> 6-Pyruvoyltetrahydropterin + NADPH + H+ (R11763, EC 1.1.1.153). Catalysed by sepiapterin reductase: SPR.
- Tetrahydrobiopterin <=> 7,8-Dihydrobiopterin. Tetrahydrobiopterin + NADP+ <=> 7,8-Dihydrobiopterin + NADPH + H+ (R11765, EC 1.5.1.3). Catalysed by dihydrofolate reductase: DHFR.
- N-Acetylneuraminate <=> N-Acetyl-D-mannosamine. N-Acetylneuraminate <=> N-Acetyl-D-mannosamine + Pyruvate (R01811, EC 4.1.3.3). Catalysed by N-acetylneuraminate lyase: NPL (113483183).
- Tyramine <=> 4-Hydroxyphenylacetaldehyde. Tyramine + H2O + Oxygen <=> 4-Hydroxyphenylacetaldehyde + Ammonia + Hydrogen peroxide (R02382, EC 1.4.3.21, 1.4.3.4). Catalysed by monoamine oxidase: 113478867, 113483307; primary-amine oxidase: 113489214.
- Very-long-chain acyl-CoA <=> Very-long-chain trans-2,3-dehydroacyl-CoA. Very-long-chain acyl-CoA + NADP+ <=> Very-long-chain trans-2,3-dehydroacyl-CoA + NADPH + H+ (R10828, EC 1.3.1.93). Catalysed by very-long-chain enoyl-CoA reductase: TECR (113482866).
- 1,3-Diaminopropane <=> 3-Aminopropanal. 1,3-Diaminopropane + Oxygen + H2O <=> 3-Aminopropanal + Ammonia + Hydrogen peroxide (R03139, EC 1.4.3.21). Catalysed by primary-amine oxidase: 113489214.
- Sphinganine <=> Sphinganine 1-phosphate. ATP + Sphinganine <=> ADP + Sphinganine 1-phosphate (R02976, EC 2.7.1.91). Catalysed by sphingosine kinase: SPHK1.
- Sphinganine 1-phosphate <=> Ethanolamine phosphate. Sphinganine 1-phosphate <=> Ethanolamine phosphate + Hexadecanal (R02464, EC 4.1.2.27). Catalysed by sphinganine-1-phosphate aldolase: SGPL1.
- Ethanolamine phosphate <=> Acetaldehyde. Ethanolamine phosphate + H2O <=> Acetaldehyde + Ammonia + Orthophosphate (R00748, EC 4.2.3.2). Catalysed by ethanolamine-phosphate phospho-lyase: ETNPPL (113479672).
- Sphinganine <=> Dihydroceramide. Dihydroceramide + H2O <=> Fatty acid + Sphinganine (R06518, EC 3.5.1.23). Catalysed by dihydroceramidase: ACER3 (113481279); acid ceramidase: ASAH1; neutral ceramidase: 113481916.
- Sphinganine <=> Sphinganine 1-phosphate. Sphinganine 1-phosphate + H2O <=> Sphinganine + Orthophosphate (R06520, EC 3.1.3.4). Catalysed by phospholipid phosphatase: PLPP3, PLPP2, PLPP1; sphingosine-1-phosphate phosphatase 1: SGPP1 (113480421); sphingosine-1-phosphate phosphotase 2: SGPP2 (113483359).
- Phytosphingosine <=> Phytoceramide. Phytoceramide + H2O <=> Fatty acid + Phytosphingosine (R06528, EC 3.5.1.23). Catalysed by acid ceramidase: ASAH1; neutral ceramidase: 113481916.
- N-Acylsphingosine <=> Ceramide 1-phosphate. ATP + N-Acylsphingosine <=> ADP + Ceramide 1-phosphate (R01495, EC 2.7.1.138). Catalysed by ceramide kinase: CERK (113490126).
- N-Acylsphingosine <=> Sphingosine. Acyl-CoA + Sphingosine <=> CoA + N-Acylsphingosine (R01496, EC 2.3.1.291, 2.3.1.297, 2.3.1.298, 2.3.1.299). Catalysed by sphingoid base N-stearoyltransferase: CERS1; sphingoid base N-palmitoyltransferase: CERS6, CERS5; very-long-chain ceramide synthase / ultra-long-chain ceramide synthase: CERS3.
- Sphingosine <=> Psychosine. UDP-alpha-D-galactose + Sphingosine <=> UDP + Psychosine (R01928, EC 2.4.1.47). Catalysed by ceramide galactosyltransferase: UGT8, 113481588.
- Sphingosine <=> Sphingosine 1-phosphate. Sphingosine 1-phosphate + H2O <=> Sphingosine + Orthophosphate (R06521, EC 3.1.3.4). Catalysed by phospholipid phosphatase: PLPP3, PLPP2, PLPP1; sphingosine-1-phosphate phosphatase 1: SGPP1; sphingosine-1-phosphate phosphotase 2: SGPP2.
- Sphingosine <=> Psychosine. Psychosine + H2O <=> D-Galactose + Sphingosine (R13179, EC 3.2.1.46). Catalysed by galactosylceramidase: GALC (113480749).
- N-Acylsphingosine <=> Glucosylceramide. Glucosylceramide + H2O <=> D-Glucose + N-Acylsphingosine (R01498, EC 3.2.1.45). Catalysed by glucosylceramidase: 113490849, 113490850; non-lysosomal glucosylceramidase: GBA2 (113489809).
- N-Acylsphingosine <=> Sphingomyelin. Sphingomyelin + H2O <=> N-Acylsphingosine + Choline phosphate (R02541, EC 3.1.4.12). Catalysed by sphingomyelin phosphodiesterase 2: SMPD2 (113488943); sphingomyelin phosphodiesterase 3: SMPD3 (113484451); sphingomyelin phosphodiesterase 4: SMPD4 (113486103); ectonucleotide pyrophosphatase/phosphodiesterase family member 7: 113486975.
- N-Acylsphingosine <=> Galactosylceramide. Galactosylceramide + H2O <=> D-Galactose + N-Acylsphingosine (R03617, EC 3.2.1.46). Catalysed by galactosylceramidase: GALC.
- Galactosylceramide <=> GM4. Galactosylceramide + N-Acetylneuraminate <=> GM4 + H2O (R04018, EC 3.2.1.18). Catalysed by sialidase-2/3/4: NEU2 (113483698), NEU4 (113483722).
- Galactosylceramide <=> Sulfatide. Sulfatide + H2O <=> Galactosylceramide + Sulfate (R04856, EC 3.1.6.8). Catalysed by arylsulfatase A: ARSA (113491287).
- N-Acylsphingosine <=> Ceramide 1-phosphate. Ceramide 1-phosphate + H2O <=> N-Acylsphingosine + Orthophosphate (R06522, EC 3.1.3.4). Catalysed by phospholipid phosphatase: PLPP3, PLPP2, PLPP1; sphingosine-1-phosphate phosphatase 1: SGPP1; sphingosine-1-phosphate phosphotase 2: SGPP2.
- N-Acylsphingosine <=> Sphingomyelin. N-Acylsphingosine + Phosphatidylcholine <=> Sphingomyelin + 1,2-Diacyl-sn-glycerol (R08969, EC 2.7.8.27). Catalysed by sphingomyelin synthase / ceramide phosphoethanolamine synthase / phosphatidylethanolamine phospholipase C: SGMS2 (113479474), SGMS1 (113481877).
- S-(Hydroxymethyl)glutathione <=> S-Formylglutathione. S-(Hydroxymethyl)glutathione + NAD+ <=> S-Formylglutathione + NADH + H+ (R06983, EC 1.1.1.284). Catalysed by S-(hydroxymethyl)glutathione dehydrogenase / alcohol dehydrogenase: 113479541.
- S-Formylglutathione <=> Formate. S-Formylglutathione + H2O <=> Formate + Glutathione (R00527, EC 3.1.2.12). Catalysed by S-formylglutathione hydrolase: ESD (113483294).
- (GalNAc)2 (GlcA)1 (S)2 <=> DWA-2. G12336 + H2O <=> DWA-2 + N-Acetylgalactosamine 4-sulfate (R07825, EC 3.2.1.35). Catalysed by hyaluronoglucosaminidase: HYAL3, 113484799, HYAL2, SPAM1, 113491527.
- Molybdoenzyme molybdenum cofactor <=> Thio-molybdenum cofactor. Molybdoenzyme molybdenum cofactor + L-Cysteine + Reduced acceptor + H+ <=> Thio-molybdenum cofactor + L-Alanine + H2O + Acceptor (R11583, EC 2.8.1.9). Catalysed by molybdenum cofactor sulfurtransferase: MOCOS (113476074).
- Dopamine <=> 3,4-Dihydroxyphenylacetaldehyde. Dopamine + H2O + Oxygen <=> 3,4-Dihydroxyphenylacetaldehyde + Ammonia + Hydrogen peroxide (R04300, EC 1.4.3.21, 1.4.3.4). Catalysed by monoamine oxidase: 113478867, 113483307; primary-amine oxidase: 113489214.
- Dopamine <=> 3-Methoxytyramine. S-Adenosyl-L-methionine + Dopamine <=> S-Adenosyl-L-homocysteine + 3-Methoxytyramine (R04301, EC 2.1.1.6). Catalysed by catechol O-methyltransferase: 113476017, COMT (113485994).
- 3-Methoxytyramine <=> 3-Methoxy-4-hydroxyphenylacetaldehyde. 3-Methoxytyramine + H2O + Oxygen <=> 3-Methoxy-4-hydroxyphenylacetaldehyde + Hydrogen peroxide + Ammonia (R04890, EC 1.4.3.4). Catalysed by monoamine oxidase: 113478867, 113483307.
- 3-Methoxy-4-hydroxyphenylacetaldehyde <=> Homovanillate. 3-Methoxy-4-hydroxyphenylacetaldehyde + NAD+ + H2O <=> Homovanillate + NADH + H+ (R04888, EC 1.2.1.5). Catalysed by aldehyde dehydrogenase (NAD(P)+): 113481015, 113481018.
- Homovanillate <=> 3,4-Dihydroxyphenylacetate. S-Adenosyl-L-methionine + 3,4-Dihydroxyphenylacetate <=> S-Adenosyl-L-homocysteine + Homovanillate (R03304, EC 2.1.1.6). Catalysed by catechol O-methyltransferase: 113476017, COMT.
- 3-Methoxy-4-hydroxyphenylacetaldehyde <=> Homovanillate. 3-Methoxy-4-hydroxyphenylacetaldehyde + NADP+ + H2O <=> Homovanillate + NADPH + H+ (R04889, EC 1.2.1.5). Catalysed by aldehyde dehydrogenase (NAD(P)+): 113481015, 113481018.
- gamma-L-Glutamyl-L-cysteine <=> 5-Oxoproline + L-Cysteine (R02743, EC 4.3.2.9). Catalysed by gamma-glutamylcyclotransferase: GGCT (113477173).
- Propanoate <=> Propanoyl-CoA. ATP + Propanoate + CoA <=> AMP + Diphosphate + Propanoyl-CoA (R00925, EC 6.2.1.1, 6.2.1.17). Catalysed by acetyl-CoA synthetase: ACSS1, 113480757, ACSS2; propionyl-CoA synthetase: ACSS3 (113488746).
- D-Tagatose 6-phosphate <=> D-Tagatose 1,6-bisphosphate. D-Tagatose 6-phosphate + ATP <=> D-Tagatose 1,6-bisphosphate + ADP (R03236, EC 2.7.1.11). Catalysed by 6-phosphofructokinase 1: PFKP, PFKL.
- D-Tagatose 6-phosphate <=> D-Tagatose 1,6-bisphosphate. CTP + D-Tagatose 6-phosphate <=> CDP + D-Tagatose 1,6-bisphosphate (R03237, EC 2.7.1.11). Catalysed by 6-phosphofructokinase 1: PFKP, PFKL.
- D-Tagatose 6-phosphate <=> D-Tagatose 1,6-bisphosphate. UTP + D-Tagatose 6-phosphate <=> UDP + D-Tagatose 1,6-bisphosphate (R03238, EC 2.7.1.11). Catalysed by 6-phosphofructokinase 1: PFKP, PFKL.
- D-Tagatose 6-phosphate <=> D-Tagatose 1,6-bisphosphate. ITP + D-Tagatose 6-phosphate <=> IDP + D-Tagatose 1,6-bisphosphate (R03239, EC 2.7.1.11). Catalysed by 6-phosphofructokinase 1: PFKP, PFKL.
- D-myo-Inositol 1,4,5-trisphosphate <=> 1D-myo-Inositol 1,4-bisphosphate. D-myo-Inositol 1,4,5-trisphosphate + H2O <=> 1D-myo-Inositol 1,4-bisphosphate + Orthophosphate (R03394, EC 3.1.3.56). Catalysed by inositol polyphosphate 5-phosphatase INPP5A: INPP5A; inositol polyphosphate 5-phosphatase INPP5J/K: INPP5J, INPP5K.
- myo-Inositol 4-phosphate <=> myo-Inositol. myo-Inositol 4-phosphate + H2O <=> myo-Inositol + Orthophosphate (R01186, EC 3.1.3.25). Catalysed by myo-inositol-1(or 4)-monophosphatase: IMPA2, IMPA1.
- D-myo-Inositol 1,4,5-trisphosphate <=> 1D-myo-Inositol 1,3,4,5-tetrakisphosphate. 1D-myo-Inositol 1,3,4,5-tetrakisphosphate + H2O <=> D-myo-Inositol 1,4,5-trisphosphate + Orthophosphate (R03434, EC 3.1.3.62). Catalysed by multiple inositol-polyphosphate phosphatase / 2,3-bisphosphoglycerate 3-phosphatase: MINPP1.
- 1D-myo-Inositol 1,3,4,5-tetrakisphosphate <=> 1D-myo-Inositol 1,3,4-trisphosphate. ATP + 1D-myo-Inositol 1,3,4-trisphosphate <=> ADP + 1D-myo-Inositol 1,3,4,5-tetrakisphosphate (R03428, EC 2.7.1.159). Catalysed by inositol-1,3,4-trisphosphate 5/6-kinase / inositol-tetrakisphosphate 1-kinase: ITPK1.
- D-myo-Inositol 1,4,5-trisphosphate <=> 1D-myo-Inositol 1,4,5,6-tetrakisphosphate. ATP + D-myo-Inositol 1,4,5-trisphosphate <=> ADP + 1D-myo-Inositol 1,4,5,6-tetrakisphosphate (R05800, EC 2.7.1.151). Catalysed by inositol-polyphosphate multikinase: IPMK.
- 1D-myo-Inositol 1,4,5,6-tetrakisphosphate <=> 1D-myo-Inositol 1,3,4,5,6-pentakisphosphate. ATP + 1D-myo-Inositol 1,4,5,6-tetrakisphosphate <=> ADP + 1D-myo-Inositol 1,3,4,5,6-pentakisphosphate (R05801, EC 2.7.1.151). Catalysed by inositol-polyphosphate multikinase: IPMK.
- Putrescine <=> 4-Aminobutyraldehyde. Putrescine + Oxygen + H2O <=> 4-Aminobutyraldehyde + Ammonia + Hydrogen peroxide (R01151, EC 1.4.3.22). Catalysed by diamine oxidase: AOC1.
- 4-Aminobutyraldehyde <=> 4-Aminobutanoate. 4-Aminobutyraldehyde + NADP+ + H2O <=> 4-Aminobutanoate + NADPH + H+ (R01986, EC 1.2.1.3). Catalysed by aldehyde dehydrogenase (NAD+): ALDH2, ALDH3A2; aldehyde dehydrogenase family 9 member A1: ALDH9A1; aldehyde dehydrogenase family 7 member A1: ALDH7A1.
- 4-Aminobutyraldehyde <=> 4-Aminobutanoate. 4-Aminobutyraldehyde + NAD+ + H2O <=> 4-Aminobutanoate + NADH + H+ (R02549, EC 1.2.1.3). Catalysed by aldehyde dehydrogenase (NAD+): ALDH2, ALDH3A2; aldehyde dehydrogenase family 9 member A1: ALDH9A1; aldehyde dehydrogenase family 7 member A1: ALDH7A1.
- N-Methylputrescine <=> 1-Methylpyrrolinium. N-Methylputrescine + Oxygen + H+ <=> 1-Methylpyrrolinium + Hydrogen peroxide + Ammonia (R04027, EC 1.4.3.21). Catalysed by primary-amine oxidase: 113489214.
- Putrescine <=> N-Acetylputrescine. Acetyl-CoA + Putrescine <=> CoA + N-Acetylputrescine (R01154, EC 2.3.1.57). Catalysed by diamine N-acetyltransferase: SAT1 (113483189).
- Spermidine <=> Spermine. S-Adenosylmethioninamine + Spermidine <=> 5'-Methylthioadenosine + Spermine (R02869, EC 2.5.1.22). Catalysed by spermine synthase: 113478646.
- 5-Hydroxy-L-tryptophan <=> 5-Hydroxy-N-formylkynurenine. 5-Hydroxy-L-tryptophan + Oxygen <=> 5-Hydroxy-N-formylkynurenine (R02702, EC 1.13.11.52). Catalysed by indoleamine 2,3-dioxygenase: IDO2.
- L-Noradrenaline <=> 3,4-Dihydroxymandelaldehyde. L-Noradrenaline + H2O + Oxygen <=> 3,4-Dihydroxymandelaldehyde + Ammonia + Hydrogen peroxide (R02532, EC 1.4.3.4). Catalysed by monoamine oxidase: 113478867, 113483307.
- 3,4-Dihydroxymandelaldehyde <=> L-Adrenaline. L-Adrenaline + H2O + Oxygen <=> 3,4-Dihydroxymandelaldehyde + Methylamine + Hydrogen peroxide (R02919, EC 1.4.3.4). Catalysed by monoamine oxidase: 113478867, 113483307.
- L-Adrenaline <=> L-Metanephrine. S-Adenosyl-L-methionine + L-Adrenaline <=> S-Adenosyl-L-homocysteine + L-Metanephrine (R02920, EC 2.1.1.6). Catalysed by catechol O-methyltransferase: 113476017, COMT.
- L-Metanephrine <=> 3-Methoxy-4-hydroxyphenylglycolaldehyde. L-Metanephrine + H2O + Oxygen <=> 3-Methoxy-4-hydroxyphenylglycolaldehyde + Hydrogen peroxide + Methylamine (R04894, EC 1.4.3.4). Catalysed by monoamine oxidase: 113478867, 113483307.
- 3-Methoxy-4-hydroxyphenylglycolaldehyde <=> 3-Methoxy-4-hydroxymandelate. 3-Methoxy-4-hydroxyphenylglycolaldehyde + NAD+ + H2O <=> 3-Methoxy-4-hydroxymandelate + NADH + H+ (R04891, EC 1.2.1.5). Catalysed by aldehyde dehydrogenase (NAD(P)+): 113481015, 113481018.
- 3-Methoxy-4-hydroxyphenylglycolaldehyde <=> 3-Methoxy-4-hydroxymandelate. 3-Methoxy-4-hydroxyphenylglycolaldehyde + NADP+ + H2O <=> 3-Methoxy-4-hydroxymandelate + NADPH + H+ (R04892, EC 1.2.1.5). Catalysed by aldehyde dehydrogenase (NAD(P)+): 113481015, 113481018.
- 3,4-Dihydroxymandelaldehyde <=> 3,4-Dihydroxyphenylethyleneglycol. 3,4-Dihydroxyphenylethyleneglycol + NAD+ <=> 3,4-Dihydroxymandelaldehyde + NADH + H+ (R04880, EC 1.1.1.1). Catalysed by S-(hydroxymethyl)glutathione dehydrogenase / alcohol dehydrogenase: 113479541; alcohol dehydrogenase 1/7: 113479683, 113479684, 113479748.
- 3,4-Dihydroxyphenylethyleneglycol <=> 3-Methoxy-4-hydroxyphenylethyleneglycol. S-Adenosyl-L-methionine + 3,4-Dihydroxyphenylethyleneglycol <=> S-Adenosyl-L-homocysteine + 3-Methoxy-4-hydroxyphenylethyleneglycol (R04881, EC 2.1.1.6). Catalysed by catechol O-methyltransferase: 113476017, COMT.
- 3,4-Dihydroxymandelaldehyde <=> 3,4-Dihydroxymandelate. 3,4-Dihydroxymandelaldehyde + NAD+ + H2O <=> 3,4-Dihydroxymandelate + NADH + H+ (R04882, EC 1.2.1.5). Catalysed by aldehyde dehydrogenase (NAD(P)+): 113481015, 113481018.
- 3,4-Dihydroxymandelate <=> 3-Methoxy-4-hydroxymandelate. S-Adenosyl-L-methionine + 3,4-Dihydroxymandelate <=> S-Adenosyl-L-homocysteine + 3-Methoxy-4-hydroxymandelate (R04887, EC 2.1.1.6). Catalysed by catechol O-methyltransferase: 113476017, COMT.
- 3,4-Dihydroxymandelaldehyde <=> 3,4-Dihydroxymandelate. 3,4-Dihydroxymandelaldehyde + NADP+ + H2O <=> 3,4-Dihydroxymandelate + NADPH + H+ (R04883, EC 1.2.1.5). Catalysed by aldehyde dehydrogenase (NAD(P)+): 113481015, 113481018.
- L-Noradrenaline <=> L-Normetanephrine. S-Adenosyl-L-methionine + L-Noradrenaline <=> S-Adenosyl-L-homocysteine + L-Normetanephrine (R02534, EC 2.1.1.6). Catalysed by catechol O-methyltransferase: 113476017, COMT.
- L-Normetanephrine <=> 3-Methoxy-4-hydroxyphenylglycolaldehyde. L-Normetanephrine + H2O + Oxygen <=> 3-Methoxy-4-hydroxyphenylglycolaldehyde + Ammonia + Hydrogen peroxide (R04893, EC 1.4.3.4). Catalysed by monoamine oxidase: 113478867, 113483307.

This pathway is Metabolic pathways - Athene cunicularia (burrowing owl).
KEGG pathway acun01100
